D-Glutamine and D-glutamate metabolism in an organism or community that the file does not name
Subsystem of 2014_05_23_models_and_deads (marichards/methanococcus), a genome-scale metabolic model of an organism or community that the file does not name. It holds 3 reactions.
The model file names no subsystems; reactions are grouped by the subsystem or pathway that their identifiers have in BiGG, VMH, KEGG or MetaCyc, so a group may be only a fragment of its pathway.

1. UDP-N-acetylmuramate:L-alanine ligase (ADP-forming) (rxn02286_c0), EC 6.3.2.8
   L-Alanine + ATP + UDP-MurNAc → H + Phosphate + ADP + UDP-N-acetylmuramoyl-L-alanine  (cytosol)

2. UDP-N-acetylmuramoyl-L-alanine:D-glutamate ligase(ADP-forming) (rxn02008_c0), EC 6.3.2.9
   ATP + UDP-N-acetylmuramoyl-L-alanine + D-Glutamate → H + Phosphate + ADP + UDP-N-acetylmuramoyl-L-alanyl-D-glutamate  (cytosol)

3. L-Glutamate racemase (rxn00193_c0), EC 5.1.1.3
   L-Glutamate → D-Glutamate  (cytosol)